One subsystem of Path2Models BMID000000142181, a genome-scale metabolic model of Ilumatobacter coccineum YM16-304: 14 reactions and 12 genes.
The model assigns no subsystems; reactions are grouped by the KEGG pathway of their KEGG reaction, so a group may be only a fragment of its pathway. Arrows are two-way because the pipeline did not curate directions.

- ATP + L-aspartate(1-) ⇌ 4-phosphonato-L-aspartic acid(2-) + ADP in the intracellular. ATP:L-aspartate 4-phosphotransferase (EC 2.7.2.4), encoded by YM304_03200.
- H(+) + 4-phosphonato-L-aspartic acid(2-) + NADPH ⇌ L-aspartate 4-semialdehyde + NADP(+) + phosphate in the intracellular. L-Aspartate-4-semialdehyde:NADP+ oxidoreductase (phosphorylating) (EC 1.2.1.11), encoded by YM304_41150.
- H(+) + NADH(2-) + L-aspartate 4-semialdehyde ⇌ L-homoserine zwitterion + NAD(+) in the intracellular. L-Homoserine:NAD+ oxidoreductase (EC 1.1.1.3), encoded by YM304_10340.
- H(+) + L-aspartate 4-semialdehyde + NADPH ⇌ L-homoserine zwitterion + NADP(+) in the intracellular. L-homoserine:NADP+ oxidoreductase (EC 1.1.1.3), encoded by YM304_10340.
- H(+) + NADPH + (S)-2,3-dihydrodipicolinate ⇌ (S)-2,3,4,5-tetrahydrodipicolinate(2-) + NADP(+) in the intracellular. 2,3,4,5-Tetrahydrodipicolinate:NADP+ oxidoreductase (EC 1.3.1.26), encoded by YM304_16090.
- H(+) + NADH(2-) + (S)-2,3-dihydrodipicolinate ⇌ (S)-2,3,4,5-tetrahydrodipicolinate(2-) + NAD(+) in the intracellular. 2,3,4,5-Tetrahydrodipicolinate:NAD+ oxidoreductase (EC 1.3.1.26), encoded by YM304_16090.
- H2O + (S)-2,3,4,5-tetrahydrodipicolinate(2-) + succinyl-CoA(5-) ⇌ CoA + L-2-succinylamino-6-oxoheptanedioate(3-) in the intracellular. Succinyl-CoA:2,3,4,5-tetrahydropyridine-2,6-dicarboxylate N-succinyltransferase (EC 2.3.1.117), encoded by YM304_28840.
- L-2-succinylamino-6-oxoheptanedioate(3-) + L-glutamate ⇌ N-(3-carboxylatopropionyl)-LL-2,6-diaminopimelate(2-) + 2-oxoglutarate in the intracellular. N-Succinyl-L-2,6-diaminoheptanedioate:2-oxoglutarate amino-transferase (EC 2.6.1.17), encoded by YM304_02540.
- pyruvate + L-aspartate 4-semialdehyde ⇌ H(+) + H2O + (4S)-4-hydroxy-2,3,4,5-tetrahydro-(2S)-dipicolinate in the intracellular. L-aspartate-4-semialdehyde hydro-lyase [adding pyruvate and cyclizing; (2S,4S)-4-hydroxy-2,3,4,5-tetrahydrodipicolinate-forming] (EC 4.3.3.-, 4.3.3.7), encoded by YM304_16390.
- H(+) + UDP-N-acetylmuramoyl-L-alanyl-D-glutamyl-6-carboxy-L-lysyl-D-alanyl-D-alanine + ADP + phosphate ⇌ UDP-N-acetylmuramoyl-L-alanyl-D-gamma-glutamyl-meso-2,6-diaminoheptanedioate(4-) + ATP + D-alanyl-D-alanine in the intracellular. UDP-N-acetylmuramoyl-L-alanyl-D-glutamyl-meso-2,6-diaminoheptanedioate:D-alanyl-D-alanine ligase(ADP-forming) (EC 6.3.2.10, 6.3.2.15), encoded by YM304_22300.
- H(+) + UDP-N-acetylmuramoyl-L-alanyl-D-gamma-glutamyl-meso-2,6-diaminoheptanedioate(4-) + ADP + phosphate ⇌ ATP + meso-2,6-diaminopimelic acid dizwitterion + UDP-N-acetylmuramoyl-L-alanyl-D-glutamate(4-) in the intracellular. UDP-N-acetylmuramoyl-L-alanyl-D-glutamate:(L)-meso-2,6-diaminoheptanedioate gamma-ligase (ADP-forming) (EC 6.3.2.13), encoded by YM304_19420.
- (2S,6S)-2,6-diaminopimelic acid dizwitterion ⇌ meso-2,6-diaminopimelic acid dizwitterion in the intracellular. LL-2,6-Diaminoheptanedioate 2-epimerase (EC 5.1.1.7), encoded by YM304_27010.
- H(+) + meso-2,6-diaminopimelic acid dizwitterion ⇌ CO(2) + L-lysinium(1+) in the intracellular. meso-2,6-diaminoheptanedioate carboxy-lyase (L-lysine-forming) (EC 4.1.1.20), encoded by YM304_10310.
- H2O + but-1-ene-1,2,4-tricarboxylate ⇌ (2R)-homocitrate in the intracellular. 2-Hydroxybutane-1,2,4-tricarboxylate hydro-lyase (EC 4.2.1.114, 4.2.1.36, 4.2.1.79), encoded by YM304_24390.

Subsystem: Lysine biosynthesis